One subsystem of esiliculosus (AuReMe/aureme_docker), a genome-scale metabolic model of an organism or community that the file does not name: 3 reactions and 7 genes.
The model file names no subsystems; reactions are grouped by the subsystem or pathway that their identifiers have in BiGG, VMH, KEGG or MetaCyc, so a group may be only a fragment of its pathway.

- octanoyl-CoA + oxygen => hydrogen peroxide + trans-oct-2-enoyl-CoA in the cytosol. RXN-12669, encoded by Ec-26_004320 or Ec-22_002920.
- H2O + trans-oct-2-enoyl-CoA <=> (S)-3-hydroxyoctanoyl-CoA in the cytosol. trans-oct-2-enoyl-CoA hydratase, encoded by Ec-16_001250 or Ec-06_001380 or Ec-16_003560.
- NAD+ + (S)-3-hydroxyoctanoyl-CoA <=> H+ + 3-oxooctanoyl-CoA + NADH in the cytosol. (S)-3-hydroxyoctanoyl-CoA dehydrogenase, encoded by Ec-14_006530 or Ec-19_005290.

Genes: Ec-14_006530, Ec-19_005290, Ec-16_001250, Ec-06_001380, Ec-16_003560, Ec-26_004320, Ec-22_002920

Subsystem: 6-gingerol analog biosynthesis (engineered)